bin45.mdl (vicru93/Community-scale-metabolic-modelling-in-AD): Nitrogen metabolism
Organism: an organism or community that the file does not name
7 reactions and 6 genes.
The model file names no subsystems; reactions are grouped by the subsystem or pathway that their identifiers have in BiGG, VMH, KEGG or MetaCyc, so a group may be only a fragment of its pathway.

reaction | equation | compartment | EC | gene rule | PMID
rxn01806_c0: nitrous-oxide:NAD+ oxidoreductase | NADH [cytosol] + H+ [cytosol] + 2 NO [extracellular space] -> H2O [cytosol] + NAD [cytosol] + Nitrous oxide [extracellular space] | several | 1.7.1.14 | bin45_IDBA_re-assembly_contigs.fa_assembly.RAST.CDS.211_mRNA and bin45_IDBA_re-assembly_contigs.fa_assembly.RAST.CDS.211 | -
rxn00568_c0: ammonium-hydroxide:NADP+ oxidoreductase | 3 NADH + 5 H+ + Nitrite -> 2 H2O + 3 NAD + NH3 | cytosol | 1.7.1.15, 1.7.1.4, 1.6.6.- | bin45_IDBA_re-assembly_contigs.fa_assembly.RAST.CDS.1671_mRNA and bin45_IDBA_re-assembly_contigs.fa_assembly.RAST.CDS.1670_mRNA and bin45_IDBA_re-assembly_contigs.fa_assembly.RAST.CDS.1671 and bin45_IDBA_re-assembly_contigs.fa_assembly.RAST.CDS.1670 | -
rxn00569_c0: Nitrite reductase (NAD(P)H) | 3 NADPH + 5 H+ + Nitrite -> 2 H2O + 3 NADP + NH3 | cytosol | 1.7.1.4 | bin45_IDBA_re-assembly_contigs.fa_assembly.RAST.CDS.1671_mRNA and bin45_IDBA_re-assembly_contigs.fa_assembly.RAST.CDS.1670_mRNA and bin45_IDBA_re-assembly_contigs.fa_assembly.RAST.CDS.1671 and bin45_IDBA_re-assembly_contigs.fa_assembly.RAST.CDS.1670 | -
rxn05064_c0: carbamate hydro-lyase | 2 H+ + Carbamate -> CO2 + NH3 | cytosol | 4.2.1.104, 3.5.1.110 | - | -
rxn00102_c0: carbonate hydro-lyase (carbon-dioxide-forming) | H2O + CO2 -> H+ + H2CO3 | cytosol | 4.2.1.1 | - | -
rxn13647_c0: nitrite Reductase (Ubiquinole-8, periplasm) | 2 H+ + Nitrite + 3 Ubiquinol-8 -> 2 H2O + NH3 + 3 Ubiquinone-8 | cytosol | - | - | -
rxn13648_c0: nitrite Reductase (Menaquinole-8, periplasm) | 2 H+ + Nitrite + 3 Menaquinol 8 -> 2 H2O + NH3 + 3 Menaquinone 8 | cytosol | - | - | -

Genes: bin45_IDBA_re-assembly_contigs.fa_assembly.RAST.CDS.211_mRNA, bin45_IDBA_re-assembly_contigs.fa_assembly.RAST.CDS.211, bin45_IDBA_re-assembly_contigs.fa_assembly.RAST.CDS.1671_mRNA, bin45_IDBA_re-assembly_contigs.fa_assembly.RAST.CDS.1670_mRNA, bin45_IDBA_re-assembly_contigs.fa_assembly.RAST.CDS.1671, bin45_IDBA_re-assembly_contigs.fa_assembly.RAST.CDS.1670